Path2Models BMID000000141644: Lipoic acid metabolism
Organism: Chlamydophila pecorum (strain ATCC VR-628 / E58)
4 reactions and 3 genes.
The model assigns no subsystems; reactions are grouped by the KEGG pathway of their KEGG reaction, so a group may be only a fragment of its pathway. Arrows are two-way because the pipeline did not curate directions.

1. octanoyl-[acp]:sulfur sulfurtransferase, EC 2.8.1.8
   2 5'-deoxyadenosine + 2 L-methionine zwitterion + Lipoyl-[acp] ⇌ 2 S-adenosyl-L-methionine + 2 a sulfur acceptor + octanoyl-[acyl-carrier protein]  (intracellular)
   Genes: G5S_0210
   KEGG R07768

2. protein N6-(octanoyl)lysine:sulfur sulfurtransferase, EC 2.8.1.8
   2 5'-deoxyadenosine + 2 L-methionine zwitterion + a [lipoyl-carrier protein] N6-lipoyl-L-lysine ⇌ 2 S-adenosyl-L-methionine + Protein N6-(octanoyl)lysine + 2 a sulfur acceptor  (intracellular)
   Genes: G5S_0210
   KEGG R07767

3. R07771, EC 2.7.7.63
   AMP + a [lipoyl-carrier protein] N6-lipoyl-L-lysine ⇌ lipoyl-AMP(1-) + apoprotein  (intracellular)
   Genes: G5S_0430 or G5S_0695
   KEGG R07771

4. ATP:lipoate adenylyltransferase, EC 2.7.7.63
   H(+) + lipoate + ATP ⇌ diphosphate(3-) + lipoyl-AMP(1-)  (intracellular)
   Genes: G5S_0430 or G5S_0695
   KEGG R07770